Arginine and proline metabolism in Veillonella infantium
Subsystem of 1911679.3 (emmamglass/ProbioticsAndWomensHealth), a genome-scale metabolic model of Veillonella infantium. It holds 27 reactions and 22 genes.
The model file names no subsystems; reactions are grouped by the subsystem or pathway that their identifiers have in BiGG, VMH, KEGG or MetaCyc, so a group may be only a fragment of its pathway.
The model names genes by KEGG entries, such as bac:BamMC406_5161. These are probably homologs, not this organism's own genes.

1. rxn05124 (rxn05124_c), EC 1.4.3.-, 1.4.3.M3
   O2 + gamma-L-Glutamylputrescine + H2O => gamma-glutamyl-gamma-butyraldehyde + H2O2 + NH3  (cytosol)
   Genes: bac:BamMC406_5161

2. HPROa (rxn30397_c), EC 1.5.1.2
   trans-4-Hydroxy-L-proline + NAD <=> 3-Hydroxy-L-1-pyrroline-5-carboxylate + NADH + 2 H+  (cytosol)
   Genes: fpla:A4U99_07255 or vpr:Vpar_1429

3. L-hydroxyproline dehydrogenase (NADP) (rxn30398_c), EC 1.5.1.2
   NADP + trans-4-Hydroxy-L-proline <=> NADPH + 2 H+ + 3-Hydroxy-L-1-pyrroline-5-carboxylate  (cytosol)
   Genes: fpla:A4U99_07255 or vpr:Vpar_1429

4. L-Ornithine Ammonia-Lyase (Cyclizing; L-Proline-Forming) (rxn00471_c), EC 4.3.1.12
   Ornithine => L-Proline + NH3  (cytosol)
   Genes: car:cauri_1343

5. 1-pyrroline-5-carboxylate reductase (rxn38909_c), EC 1.5.1.2
   L-Proline + NADP <=> 1-Pyrroline-5-carboxylate + NADPH + 2 H+  (cytosol)
   Genes: fpla:A4U99_07255 or vpr:Vpar_1429

6. 1-pyrroline-5-carboxylate reductase (rxn38910_c), EC 1.5.1.2
   NAD + L-Proline <=> NADH + 2 H+ + 1-Pyrroline-5-carboxylate  (cytosol)
   Genes: fpla:A4U99_07255 or vpr:Vpar_1429

7. ATP:creatine N-phosphotransferase (rxn19327_c), EC 2.7.3.2
   Creatine + ATP <=> Phosphocreatine + ADP + H+  (cytosol)
   Genes: mxa:MXAN_2252

8. 4-Guanidinobutanamide amidohydrolase (rxn38142_c), EC 3.5.1.4
   4-Guanidinobutanamide + H2O => 4-Guanidinobutanoate + NH3  (cytosol)
   Genes: lagg:B0E33_10030

9. Carbamoyl-phosphate:L-ornithine carbamoyltransferase (rxn28051_c), EC 2.1.3.3
   Ornithine + Carbamoylphosphate => Phosphate + H+ + Citrulline  (cytosol)
   Genes: vdn:NCTC11831_00514

10. Ornithine Decarboxylase (rxn31977_c), EC 4.1.1.17
   Ornithine + H+ => Putrescine + CO2  (cytosol)
   Genes: vdn:NCTC11831_01429

11. D-Aspartate:2-oxoglutarate aminotransferase (rxn03426_c), EC 2.6.1.21
   D-Aspartate + 4-Hydroxy-2-oxoglutarate <=> 4-Hydroxy-L-glutamate + Oxaloacetate  (cytosol)
   Genes: vdn:NCTC11831_00408

12. 2-N-acetyl-L-ornithine:2-oxoglutarate 5-aminotransferase (rxn30089_c), EC 2.6.1.11
   N-Acetylornithine + 2-Oxoglutarate <=> L-Glutamate + 2-Acetamido-5-oxopentanoate  (cytosol)
   Genes: vdn:NCTC11831_00517

13. ATP-L-glutamate 5-phosphotransferase (rxn38123_c), EC 2.7.2.11
   ATP + L-Glutamate <=> ADP + L-Glutamyl 5-phosphate  (cytosol)
   Genes: vdn:NCTC11831_01138

14. Glutamate-5-Semialdehyde Dehydrogenase, Glyoxysome (rxn34567_c), EC 1.2.1.41
   L-Glutamyl 5-phosphate + NADPH + H+ => L-Glutamate5-semialdehyde + NADP + Phosphate  (cytosol)
   Genes: vdn:NCTC11831_01137

15. L-Ornithine:2-oxo-acid aminotransferase (rxn00467_c), EC 2.6.1.13
   2-Oxoglutarate + Ornithine <=> L-Glutamate + L-Glutamate5-semialdehyde  (cytosol)

16. L-erythro-4-Hydroxyglutamate:2-oxoglutarate aminotransferase (rxn32253_c), EC 2.6.1.1, 2.6.1.23
   (2S,4R)-2-amino-4-hydroxypentanedioate + 2-Oxoglutarate <=> (2R)-2-hydroxy-4-oxopentanedioate + L-Glutamate  (cytosol)
   Genes: vdn:NCTC11831_00056

17. N-Acetyl-G-Glutamyl-Phosphate Reductase, Irreversible, Mitochondrial (rxn30339_c), EC 1.2.1.38
   n-acetylglutamyl-phosphate + NADPH + H+ <=> 2-Acetamido-5-oxopentanoate + NADP + Phosphate  (cytosol)
   Genes: vdn:NCTC11831_00515

18. Creatinine iminohydrolase (rxn02090_c), EC 3.5.4.1, 3.5.4.21
   Creatinine + H2O + H+ <=> N-Methylhydantoin + NH3  (cytosol)
   Genes: loki:Lokiarch_40350

19. N-Methylimidazolidine-2,4-dione amidohydrolase (ATP-hydrolysing) (rxn02281_c), EC 3.5.2.14
   2 H2O + ATP + N-Methylhydantoin => N-Carbamoylsarcosine + ADP + Phosphate + 2 H+  (cytosol)
   Genes: msj:MSSAC_2880

20. ARGDC (rxn35371_c), EC 4.1.1.19
   L-Arginine + H+ <=> Agmatine + CO2  (cytosol)
   Genes: vdn:NCTC11831_01328

21. Urea:carbon-dioxide ligase (ADP-forming) (rxn35318_c), EC 6.3.4.6
   Urea + ATP + H2CO3 <=> Allophanate + ADP + Phosphate + H+  (cytosol)
   Genes: htq:FRZ44_19050

22. Urea-1-carboxylate amidohydrolase (rxn00002_c), EC 3.5.1.54
   Allophanate + H2O + 3 H+ => 2 CO2 + 2 NH3  (cytosol)
   Genes: rru:Rru_A1505

23. carbamoyl-phosphate:N2-acetyl-L-ornithine carbamoyltransferase (rxn05012_c), EC 2.1.3.9
   Carbamoylphosphate + N-Acetylornithine => N-Acetyl-L-citrulline + Phosphate + H+  (cytosol)
   Genes: bpj:B2904_orf2101

24. N4-Acetylaminobutanal:NAD+ oxidoreductase (rxn33696_c), EC 1.2.1.3
   N4-Acetylaminobutanal + H2O + NAD <=> 4-Acetamidobutanoate + NADH + 2 H+  (cytosol)
   Genes: vdn:NCTC11831_01493

25. 4-Aminobutyraldehyde:NAD+ oxidoreductase (rxn33132_c), EC 1.2.1.3
   4-Aminobutanal + H2O + NADP <=> GABA + NADPH + 2 H+  (cytosol)
   Genes: vdn:NCTC11831_01493

26. 1-pyrroline dehydrogenase (rxn30209_c), EC 1.2.1.-, 1.2.1.19, 1.2.1.3
   H2O + NAD + 4-Aminobutanal <=> NADH + 2 H+ + GABA  (cytosol)
   Genes: vdn:NCTC11831_01493

27. ACETYLGLUTKIN-RXN (rxn30332_c), EC 2.7.2.8
   N-Acetyl-L-glutamate + ATP <=> ADP + n-acetylglutamyl-phosphate  (cytosol)
   Genes: vdn:NCTC11831_00516